Glycolysis / Gluconeogenesis in Ligilactobacillus acidipiscis DSM 15836
Subsystem of Lactobacillus acidipiscis DSM 15836 (Tjmoutinho/Lactobacillus), a genome-scale metabolic model of Ligilactobacillus acidipiscis DSM 15836. It holds 22 reactions and 32 genes.
The model file names no subsystems; reactions are grouped by the subsystem or pathway that their identifiers have in BiGG, VMH, KEGG or MetaCyc, so a group may be only a fragment of its pathway.

1. ITP:oxaloacetate carboxy-lyase (adding ITP; phosphoenolpyruvate-forming) (rxn00519_c), EC 4.1.1.32
   Oxaloacetate + ITP <=> CO2 + Phosphoenolpyruvate + IDP  (cytosol)
   Genes: 1423716_._3_._peg_._44

2. ATP:pyruvate 2-O-phosphotransferase (rxn00148_c), EC 2.7.1.40
   ATP + Pyruvate <=> ADP + Phosphoenolpyruvate + H+  (cytosol)
   Genes: 1423716_._3_._peg_._222 or 1423716_._3_._peg_._223

3. 2-phospho-D-glycerate hydro-lyase (phosphoenolpyruvate-forming) (rxn00459_c), EC 4.2.1.11
   2-Phospho-D-glycerate <=> H2O + Phosphoenolpyruvate  (cytosol)
   Genes: 1423716_._3_._peg_._2155

4. Salicin 6-phosphate glucohydrolase (rxn03482_c), EC 3.2.1.86
   H2O + Salicin-6P => beta-D-Glucose 6-phosphate + Saligenin  (cytosol)
   Genes: (1423716_._3_._peg_._1103 or 1423716_._3_._peg_._1112 or 1423716_._3_._peg_._2327 or 1423716_._3_._peg_._984) or (1423716_._3_._peg_._1103 or 1423716_._3_._peg_._1112 or 1423716_._3_._peg_._2327 or 1423716_._3_._peg_._984)

5. beta-D-Glucose 6-phosphate ketol-isomerase (rxn02380_c), EC 5.3.1.9
   beta-D-Glucose 6-phosphate <=> D-fructose-6-phosphate  (cytosol)
   Genes: 1423716_._3_._peg_._1281

6. ATP:beta-D-glucose 6-phosphotransferase (rxn01169_c), EC 2.7.1.1, 2.7.1.2
   ATP + beta-D-Glucose <=> ADP + H+ + beta-D-Glucose 6-phosphate  (cytosol)
   Genes: 1423716_._3_._peg_._53

7. alpha-D-Glucose 6-phosphate ketol-isomerase (rxn01977_c), EC 5.1.3.15, 5.3.1.9
   D-glucose-6-phosphate <=> beta-D-Glucose 6-phosphate  (cytosol)
   Genes: 1423716_._3_._peg_._1281

8. D-Glyceraldehyde-3-phosphate:NAD+ oxidoreductase(phosphorylating) (rxn00781_c), EC 1.2.1.12, 1.2.1.59
   NAD + Phosphate + Glyceraldehyde3-phosphate <=> NADH + H+ + 1,3-Bisphospho-D-glycerate  (cytosol)
   Genes: 1423716_._3_._peg_._2115

9. ATP:3-phospho-D-glycerate 1-phosphotransferase (rxn01100_c), EC 2.7.2.3
   ATP + 3-Phosphoglycerate <=> ADP + 1,3-Bisphospho-D-glycerate  (cytosol)
   Genes: 1423716_._3_._peg_._2114

10. 3-phospho-D-glycerate 1,2-phosphomutase (rxn01216_c), EC 5.4.2.1, 5.4.2.4
   H+ + 1,3-Bisphospho-D-glycerate <=> DPG  (cytosol)
   Genes: 1423716_._3_._peg_._1609

11. GTP:oxaloacetate carboxy-lyase (adding GTP;phosphoenolpyruvate-forming) (rxn00305_c), EC 4.1.1.32
   Oxaloacetate + GTP => CO2 + GDP + Phosphoenolpyruvate  (cytosol)
   Genes: 1423716_._3_._peg_._44

12. (S)-Lactate:NAD+ oxidoreductase (rxn00499_c), EC 1.1.1.27
   NAD + L-Lactate <=> NADH + Pyruvate + H+  (cytosol)
   Genes: (1423716_._3_._peg_._136 or 1423716_._3_._peg_._609) or (1423716_._3_._peg_._136 or 1423716_._3_._peg_._609)

13. pyruvate:thiamin diphosphate acetaldehydetransferase (decarboxylating) (rxn00011_c), EC 1.2.4.1, 2.2.1.6, 4.1.1.1
   Pyruvate + TPP + H+ => CO2 + 2-Hydroxyethyl-ThPP  (cytosol)
   Genes: 1423716_._3_._peg_._1734 or (1423716_._3_._peg_._1707 and 1423716_._3_._peg_._1708)

14. 2-(alpha-Hydroxyethyl)thiamine diphosphate:lipoamide (rxn02342_c), EC 1.2.4.1
   Lipoamide + 2-Hydroxyethyl-ThPP <=> TPP + S-Acetyldihydrolipoamide  (cytosol)
   Genes: 1423716_._3_._peg_._1707 and 1423716_._3_._peg_._1708

15. acetyl-CoA:enzyme N6-(dihydrolipoyl)lysine S-acetyltransferase (rxn01871_c), EC 2.3.1.12
   Acetyl-CoA + Dihydrolipoamide <=> CoA + S-Acetyldihydrolipoamide  (cytosol)
   Genes: 1423716_._3_._peg_._1666 or 1423716_._3_._peg_._1709

16. D-glyceraldehyde-3-phosphate aldose-ketose-isomerase (rxn00747_c), EC 5.3.1.1
   Glyceraldehyde3-phosphate <=> Glycerone-phosphate  (cytosol)
   Genes: 1423716_._3_._peg_._2112 or 1423716_._3_._peg_._2113

17. Arbutin 6-phosphate glucohydrolase (rxn03481_c), EC 3.2.1.86
   H2O + Arbutin-6P => Quinol + beta-D-Glucose 6-phosphate  (cytosol)
   Genes: (1423716_._3_._peg_._1103 or 1423716_._3_._peg_._1112 or 1423716_._3_._peg_._2327 or 1423716_._3_._peg_._984) or (1423716_._3_._peg_._1103 or 1423716_._3_._peg_._1112 or 1423716_._3_._peg_._2327 or 1423716_._3_._peg_._984)

18. 2-Phospho-D-glycerate 2,3-phosphomutase (rxn01106_c), EC 5.4.2.1, 5.4.2.11, 5.4.2.12
   2-Phospho-D-glycerate <=> 3-Phosphoglycerate  (cytosol)
   Genes: 1423716_._3_._peg_._1433 or 1423716_._3_._peg_._2273 or 1423716_._3_._peg_._711

19. Ethanol:NAD+ oxidoreductase (rxn00543_c), EC 1.1.1.1, 1.1.1.71
   NAD + Ethanol <=> NADH + H+ + Acetaldehyde  (cytosol)
   Genes: (1423716_._3_._peg_._2314 or 1423716_._3_._peg_._2474 or 1423716_._3_._peg_._850 or 1423716_._3_._peg_._851) or (1423716_._3_._peg_._2314 or 1423716_._3_._peg_._2474 or 1423716_._3_._peg_._850 or 1423716_._3_._peg_._851)

20. Acetaldehyde:NAD+ oxidoreductase (rxn00506_c), EC 1.2.1.3, 1.2.1.5
   H2O + NAD + Acetaldehyde => NADH + Acetate + 2 H+  (cytosol)
   Genes: 1423716_._3_._peg_._221

21. alpha-D-Glucose 1-phosphate 1,6-phosphomutase (rxn00704_c), EC 5.4.2.2, 5.4.2.5
   Glucose-1-phosphate <=> D-glucose-6-phosphate  (cytosol)
   Genes: 1423716_._3_._peg_._2200

22. D-glucose 1-epimerase (rxn01171_c), EC 5.1.3.3
   D-Glucose <=> beta-D-Glucose  (cytosol)
   Genes: 1423716_._3_._peg_._1178

Genes: 1423716_._3_._peg_._1707, 1423716_._3_._peg_._1708, 1423716_._3_._peg_._44, 1423716_._3_._peg_._222, 1423716_._3_._peg_._223, 1423716_._3_._peg_._1103, 1423716_._3_._peg_._1112, 1423716_._3_._peg_._2327, 1423716_._3_._peg_._984, 1423716_._3_._peg_._2115, 1423716_._3_._peg_._221, 1423716_._3_._peg_._1281, 1423716_._3_._peg_._136, 1423716_._3_._peg_._609, 1423716_._3_._peg_._2112, 1423716_._3_._peg_._2113, 1423716_._3_._peg_._1666, 1423716_._3_._peg_._1709, 1423716_._3_._peg_._53, 1423716_._3_._peg_._2114, 1423716_._3_._peg_._1433, 1423716_._3_._peg_._2273, 1423716_._3_._peg_._711, 1423716_._3_._peg_._2314, 1423716_._3_._peg_._2474, 1423716_._3_._peg_._850, 1423716_._3_._peg_._851, 1423716_._3_._peg_._1734, 1423716_._3_._peg_._2155, 1423716_._3_._peg_._1609, 1423716_._3_._peg_._2200, 1423716_._3_._peg_._1178